One subsystem of unknown_taxon_SEED_model (freiburgermsu/CommScores), a genome-scale metabolic model of an organism or community that the file does not name: 12 reactions and 22 genes.
The model file names no subsystems; reactions are grouped by the subsystem or pathway that their identifiers have in BiGG, VMH, KEGG or MetaCyc, so a group may be only a fragment of its pathway.

1. pyridoxine 5'-phosphate synthase, EC 2.6.99.2
   1-deoxy-D-xylulose5-phosphate + 3-Amino-2-oxopropyl phosphate -> 2 H2O + Phosphate + H+ + Pyridoxine phosphate  (cytosol)
   Genes: PAr_S19_assembly.RAST.CDS.784 or PAr_S19_assembly.RAST.CDS.784_mRNA

2. Pyridoxine 5-phosphate:oxygen oxidoreductase (deaminating), EC 1.4.3.5
   O2 + Pyridoxine phosphate -> Pyridoxal phosphate + H2O2  (cytosol)
   Genes: PAr_S19_assembly.RAST.CDS.563 or PAr_S19_assembly.RAST.CDS.563_mRNA

3. D-erythrose 4-phosphate:NAD+ oxidoreductase, EC 1.2.1.72
   H2O + NAD + D-Erythrose4-phosphate -> NADH + 2 H+ + 4-Phosphoerythronate  (cytosol)
   Genes: PAr_S19_assembly.RAST.CDS.1601 or PAr_S19_assembly.RAST.CDS.1601_mRNA

4. 4-phospho-D-erythronate:NAD+ 2-oxidoreductase, EC 1.1.1.290
   NAD + 4-Phosphoerythronate <-> NADH + H+ + 2-Oxo-3-hydroxy-4-phosphobutanoate  (cytosol)
   Genes: PAr_S19_assembly.RAST.CDS.1631 or PAr_S19_assembly.RAST.CDS.1631_mRNA

5. O-Phospho-4-hydroxy-L-threonine:2-oxoglutarate aminotransferase, EC 2.6.1.52
   2-Oxoglutarate + 4-(Phosphonooxy)-threonine <-> L-Glutamate + 2-Oxo-3-hydroxy-4-phosphobutanoate  (cytosol)
   Genes: PAr_S19_assembly.RAST.CDS.3388 or PAr_S19_assembly.RAST.CDS.3388_mRNA

6. NAD-dependent threonine 4-phosphate dehydrogenase, EC 1.1.1.262
   NAD + 4-(Phosphonooxy)-threonine <-> NADH + H+ + 2-Amino-3-oxo-4-phosphonooxybutyrate  (cytosol)
   Genes: PAr_S19_assembly.RAST.CDS.2886 or PAr_S19_assembly.RAST.CDS.2886_mRNA or PAr_S19_assembly.RAST.CDS.5861 or PAr_S19_assembly.RAST.CDS.5861_mRNA

7. Pyridoxine:NADP+ 4-oxidoreductase, EC 1.1.1.65
   NADP + Pyridoxol <-> NADPH + H+ + Pyridoxal  (cytosol)
   Genes: PAr_S19_assembly.RAST.CDS.2022 or PAr_S19_assembly.RAST.CDS.2022_mRNA

8. ATP:pyridoxal 5'-phosphotransferase, EC 2.7.1.35
   ATP + Pyridoxal -> ADP + Pyridoxal phosphate + H+  (cytosol)
   Genes: PAr_S19_assembly.RAST.CDS.1194 or PAr_S19_assembly.RAST.CDS.1194_mRNA

9. O-Phospho-4-hydroxy-L-threonine phospho-lyase (adding water), EC 4.2.3.1
   H2O + 4-(Phosphonooxy)-threonine -> Phosphate + 4-Hydroxy-L-threonine  (cytosol)
   Genes: PAr_S19_assembly.RAST.CDS.5425 or PAr_S19_assembly.RAST.CDS.5425_mRNA or PAr_S19_assembly.RAST.CDS.757 or PAr_S19_assembly.RAST.CDS.757_mRNA

10. ATP pyridoxine 5 phosphotransferase, EC 2.7.1.-, 2.7.1.35
   ATP + Pyridoxol -> ADP + H+ + Pyridoxine phosphate  (cytosol)
   Genes: PAr_S19_assembly.RAST.CDS.1194 or PAr_S19_assembly.RAST.CDS.1194_mRNA

11. ATP:pyridoxal 5'-phosphotransferase, EC 2.7.1.35
   ATP + PM -> ADP + H+ + Pyridoxamine phosphate  (cytosol)
   Genes: PAr_S19_assembly.RAST.CDS.1194 or PAr_S19_assembly.RAST.CDS.1194_mRNA

12. Pyridoxamine-5'-phosphate:oxygen oxidoreductase (deaminating), EC 1.4.3.5
   H2O + O2 + Pyridoxamine phosphate -> NH3 + Pyridoxal phosphate + H2O2  (cytosol)
   Genes: PAr_S19_assembly.RAST.CDS.563 or PAr_S19_assembly.RAST.CDS.563_mRNA

Subsystem: Vitamin B6 metabolism